SRR9220135.asm1 (Gibbons-Lab/2021_microbiome_course_data): Carbohydrate Metabolism
Organism: an organism or community that the file does not name
10 reactions and 8 genes.
The model file names no subsystems; reactions are grouped by the subsystem or pathway that their identifiers have in BiGG, VMH, KEGG or MetaCyc, so a group may be only a fragment of its pathway.

1. 6-phospho-beta-galactosidase
   H2O + Lactose-6-phosphate ⇌ D-Galactose 6-phosphate + Beta-D-Glucose  (cytosol)
   Genes: k141_72_55

2. ATP D-glucose 6-phosphotransferase
   ATP + Beta-D-Glucose → ADP + Beta D glucose 6 phosphate + H+  (cytosol)
   Genes: k141_303_30

3. Arbutin 6-phosphate glucohydrolase
   Arbutin 6-phosphate + H2O → Beta D glucose 6 phosphate + Hydroquinone  (cytosol)
   Genes: k141_134_24

4. Acetate CoA ligase AMP-forming
   Acetate + ATP → Acetyl adenylate + Diphosphate  (cytosol)
   Genes: k141_115_112

5. Acetyl adenylate CoA ligase AMP-forming
   Acetyl adenylate + Coenzyme A ⇌ Acetyl-CoA + AMP  (cytosol)
   Genes: k141_115_112

6. Hexokinase (D-glucose:ATP)
   ATP + D-Glucose → ADP + D-Glucose 6-phosphate + H+  (cytosol)
   Genes: k141_303_30

7. Hexokinase (D-fructose:ATP)
   ATP + D-Fructose → ADP + D-Fructose 6-phosphate + H+  (cytosol)
   Genes: k141_92_24

8. NAD synthase (nh3)
   ATP + Deamino-NAD+ + Ammonium → AMP + Nicotinamide adenine dinucleotide + Diphosphate + H+  (cytosol)
   Genes: k141_115_48

9. Ribokinase reversible
   ATP + D-Ribose → ADP + Alpha-D-Ribose 5-phosphate + H+  (cytosol)
   Genes: k141_86_6

10. Tagatose-6-phosphate kinase
   ATP + D-Tagatose 6-phosphate → ADP + D-Tagatose 1,6-biphosphate + H+  (cytosol)
   Genes: k141_92_22